Amino sugar and nucleotide sugar metabolism in Saccharomyces cerevisiae S288C
Subsystem of The Consensus Genome-Scale Metabolic Model of Yeast (hongzhonglu/digital_cell_course), a genome-scale metabolic model of Saccharomyces cerevisiae S288C. It holds 6 reactions and 5 genes.

1. phosphoacetylglucosamine mutase, EC 5.4.2.3
   N-acetyl-D-glucosamine 6-phosphate ⇌ N-acetyl-alpha-D-glucosamine 1-phosphate  (cytoplasm)
   Genes: PCM1 [YEL058W]
   Evidence: PMID 8174553

2. UDP-N-acetylglucosamine diphosphorylase, EC 2.7.7.23
   H+ + N-acetyl-alpha-D-glucosamine 1-phosphate + UTP ⇌ diphosphate + UDP-N-acetyl-alpha-D-glucosamine  (cytoplasm)
   Genes: QRI1 [YDL103C]
   Evidence: PMID 16408321

3. phosphoglucosamine mutase, EC 5.4.2.3
   alpha-D-glucosamine 1-phosphate ⇌ alpha-D-glucosamine 6-phosphate  (cytoplasm)
   Genes: PCM1 [YEL058W]
   Evidence: PMID 8174553

4. glucosamine-6-phosphate deaminase
   alpha-D-glucosamine 6-phosphate + H2O → ammonium + D-fructose 6-phosphate  (cytoplasm)
   Evidence: PMID 369615

5. NADH:ferricytochrome-b5 oxidoreductase, EC 1.6.2.2
   NADH + 2 Ferricytochrome b5 ⇌ H+ + NAD + 2 Ferrocytochrome b5  (endoplasmic reticulum membrane)
   Genes: CBR1 [YIL043C] or PGA3 [YML125C]
   Note: added after new annotation (PR #142)

6. NADH-cytochrome b5 reductase 1 (EC 1.6.2.2) (Microsomal cytochrome b reductase) (P35)
   NADH + 2 Ferricytochrome b5 ⇌ H+ + NAD + 2 Ferrocytochrome b5  (mitochondrion)
   Genes: CBR1 [YIL043C] or MCR1 [YKL150W] or PGA3 [YML125C]
   Note: added after new annotation (PR #142)